A KEGG organism pathway
Organism: Microbacterium albipurpureum (Prokaryotes > Bacteria > Actinomycetota > Microbacterium)
Projected from a reference pathway through KEGG orthologs, so not all of it need apply to this organism.

Reaction sequence 1
(1) ADP => dADP. dADP + Thioredoxin disulfide + H2O <=> Thioredoxin + ADP (R02017, EC 1.17.4.1). Catalysed by ribonucleoside-diphosphate reductase alpha chain: nrdE (QSU92_02400); ribonucleoside-diphosphate reductase beta chain: nrdF (QSU92_02395).
(2) dADP <=> dATP. ATP + dADP <=> ADP + dATP (R01137, EC 2.7.4.6). Catalysed by nucleoside-diphosphate kinase: ndk (QSU92_00210).
(3) New starting compound: GDP => dGDP. dGDP + Thioredoxin disulfide + H2O <=> GDP + Thioredoxin (R02019, EC 1.17.4.1). Catalysed by ribonucleoside-diphosphate reductase alpha chain: nrdE; ribonucleoside-diphosphate reductase beta chain: nrdF.
(4) dGDP <=> dGTP. ATP + dGDP <=> ADP + dGTP (R01857, EC 2.7.4.6). Catalysed by nucleoside-diphosphate kinase: ndk.
(5) New starting compound: CDP => dCDP. dCDP + Thioredoxin disulfide + H2O <=> Thioredoxin + CDP (R02024, EC 1.17.4.1). Catalysed by ribonucleoside-diphosphate reductase alpha chain: nrdE; ribonucleoside-diphosphate reductase beta chain: nrdF.
(6) dCDP <=> dCTP. ATP + dCDP <=> ADP + dCTP (R02326, EC 2.7.4.6). Catalysed by nucleoside-diphosphate kinase: ndk.
(7) New starting compound: UDP <=> dUDP. dUDP + Thioredoxin disulfide + H2O <=> Thioredoxin + UDP (R02018, EC 1.17.4.1). Catalysed by ribonucleoside-diphosphate reductase alpha chain: nrdE; ribonucleoside-diphosphate reductase beta chain: nrdF.
(8) dUDP <=> dUTP. ATP + dUDP <=> ADP + dUTP (R02331, EC 2.7.4.6). Catalysed by nucleoside-diphosphate kinase: ndk.

Reaction sequence 2
(1) UDP <=> dUDP. Reaction R02018 (nrdE, nrdF), as in step 7 of reaction sequence 1.
(2) dUDP <=> dUTP. Reaction R02331 (ndk), as in step 8 of reaction sequence 1.
(3) dUTP => dUMP. dUTP + H2O <=> dUMP + Diphosphate (R02100, EC 3.6.1.23). Catalysed by dUTP diphosphatase: dut (QSU92_16640).
(4) dUMP => dTMP. 5,10-Methylenetetrahydrofolate + dUMP + NADPH + H+ <=> Tetrahydrofolate + dTMP + NADP+ (R06613, EC 2.1.1.148). Catalysed by thymidylate synthase (FAD): thyX (QSU92_15260).
(5) dTMP => dTDP. ATP + dTMP <=> ADP + dTDP (R02094, EC 2.7.4.9). Catalysed by dTMP kinase: tmk (QSU92_03175).
(6) dTDP <=> dTTP. ATP + dTDP <=> ADP + dTTP (R02093, EC 2.7.4.6). Catalysed by nucleoside-diphosphate kinase: ndk.

Reaction sequence 3
(1) IMP => Xanthosine 5'-phosphate. IMP + NAD+ + H2O <=> Xanthosine 5'-phosphate + NADH + H+ (R01130, EC 1.1.1.205). Catalysed by IMP dehydrogenase: guaB (QSU92_12825), QSU92_12855.
(2) Xanthosine 5'-phosphate => GMP. ATP + Xanthosine 5'-phosphate + Ammonia <=> AMP + Diphosphate + GMP (R01230, EC 6.3.5.2). Catalysed by GMP synthase (glutamine-hydrolysing): QSU92_06585, guaA (QSU92_12870), QSU92_15715. Alternatively: ATP + Xanthosine 5'-phosphate + L-Glutamine + H2O <=> AMP + Diphosphate + GMP + L-Glutamate (R01231, EC 6.3.5.2). Catalysed by GMP synthase (glutamine-hydrolysing): QSU92_06585, guaA, QSU92_15715.
(3) GMP <=> GDP. ATP + GMP <=> ADP + GDP (R00332, EC 2.7.4.8). Catalysed by guanylate kinase: gmk (QSU92_16990).
(4) GDP <=> GTP. ATP + GDP <=> ADP + GTP (R00330, EC 2.7.4.6). Catalysed by nucleoside-diphosphate kinase: ndk.

Reaction sequence 4
(1) UMP <=> UDP. ATP + UMP <=> ADP + UDP (R00158, EC 2.7.4.22). Catalysed by uridylate kinase: pyrH (QSU92_00550).
(2) UDP <=> UTP. ATP + UDP <=> ADP + UTP (R00156, EC 2.7.4.6). Catalysed by nucleoside-diphosphate kinase: ndk.
(3) UTP => CTP. ATP + UTP + Ammonia <=> ADP + Orthophosphate + CTP (R00571, EC 6.3.4.2). Catalysed by CTP synthase: QSU92_15570. Alternatively: ATP + UTP + L-Glutamine + H2O <=> ADP + Orthophosphate + CTP + L-Glutamate (R00573, EC 6.3.4.2). Catalysed by CTP synthase: QSU92_15570.
(4) CTP <=> CDP. ATP + CDP <=> ADP + CTP (R00570, EC 2.7.4.6). Catalysed by nucleoside-diphosphate kinase: ndk.

Reaction sequence 5 (genes listed for only part of it)
(1) AMP => IMP. Reaction R00181. No gene is listed for this step.
(2) IMP => Inosine. IMP + H2O <=> Inosine + Orthophosphate (R01126, EC 3.1.3.5). Catalysed by 5'-nucleotidase: QSU92_10290.
(3) From the substrate of step 1: AMP => Adenosine. AMP + H2O <=> Adenosine + Orthophosphate (R00183, EC 3.1.3.5). Catalysed by 5'-nucleotidase: QSU92_10290.
(4) Adenosine => Inosine. Adenosine + H2O <=> Inosine + Ammonia (R01560, EC 3.5.4.4). Catalysed by adenosine deaminase: QSU92_14005.
(5) Inosine <=> Hypoxanthine. Inosine + Orthophosphate <=> Hypoxanthine + alpha-D-Ribose 1-phosphate (R01863, EC 2.4.2.1). Catalysed by purine-nucleoside phosphorylase: QSU92_14065.
(6) Hypoxanthine => Xanthine. Hypoxanthine + NAD+ + H2O <=> Xanthine + NADH + H+ (R01768, EC 1.17.1.4). Catalysed by xanthine dehydrogenase small subunit: QSU92_08490; xanthine dehydrogenase large subunit: xdhB (QSU92_08485).
(7) Xanthine => Urate. Xanthine + NAD+ + H2O <=> Urate + NADH + H+ (R02103, EC 1.17.1.4). Catalysed by xanthine dehydrogenase small subunit: QSU92_08490; xanthine dehydrogenase large subunit: xdhB.

Reaction sequence 6
(1) IMP => N6-(1,2-Dicarboxyethyl)-AMP. GTP + IMP + L-Aspartate <=> GDP + Orthophosphate + N6-(1,2-Dicarboxyethyl)-AMP (R01135, EC 6.3.4.4). Catalysed by adenylosuccinate synthase: QSU92_09055.
(2) N6-(1,2-Dicarboxyethyl)-AMP => AMP. N6-(1,2-Dicarboxyethyl)-AMP <=> Fumarate + AMP (R01083, EC 4.3.2.2). Catalysed by adenylosuccinate lyase: purB (QSU92_09780).
(3) AMP <=> ADP. ATP + AMP <=> 2 ADP (R00127, EC 2.7.4.3). Catalysed by adenylate kinase: QSU92_11530.
(4) ADP <=> ATP. ATP + NDP <=> ADP + Nucleoside triphosphate (R00331, EC 2.7.4.6). Catalysed by nucleoside-diphosphate kinase: ndk.

Reaction sequence 7
(1) GMP => Guanosine. GMP + H2O <=> Guanosine + Orthophosphate (R01227, EC 3.1.3.5). Catalysed by 5'-nucleotidase: QSU92_10290.
(2) Guanosine <=> Guanine. Guanosine + Orthophosphate <=> Guanine + alpha-D-Ribose 1-phosphate (R02147, EC 2.4.2.1). Catalysed by purine-nucleoside phosphorylase: QSU92_14065.
(3) Guanine => Xanthine. Guanine + H2O <=> Xanthine + Ammonia (R01676, EC 3.5.4.3). Catalysed by guanine deaminase: guaD (QSU92_16940).
(4) Xanthine => Urate. Reaction R02103 (QSU92_08490, xdhB), as in step 7 of reaction sequence 5.

Further reactions
Adenine <=> AMP. AMP + Diphosphate <=> Adenine + 5-Phospho-alpha-D-ribose 1-diphosphate (R00190, EC 2.4.2.7). Catalysed by adenine phosphoribosyltransferase: QSU92_08755.
Hypoxanthine => IMP. IMP + Diphosphate <=> Hypoxanthine + 5-Phospho-alpha-D-ribose 1-diphosphate (R01132, EC 2.4.2.8). Catalysed by hypoxanthine phosphoribosyltransferase: hpt (QSU92_08000).
GMP => IMP. IMP + Ammonia + NADP+ <=> GMP + NADPH + H+ (R01134, EC 1.7.1.7). Catalysed by GMP reductase: QSU92_14550.
dGTP => Deoxyguanosine. dGTP + H2O <=> Deoxyguanosine + Triphosphate (R01856, EC 3.1.5.1). Catalysed by dGTPase: QSU92_17420.
dGMP => Deoxyguanosine. dGMP + H2O <=> Deoxyguanosine + Orthophosphate (R01968, EC 3.1.3.5). Catalysed by 5'-nucleotidase: QSU92_10290.
Deoxyguanosine <=> Guanine. Deoxyguanosine + Orthophosphate <=> Guanine + 2-Deoxy-D-ribose 1-phosphate (R01969, EC 2.4.2.1). Catalysed by purine-nucleoside phosphorylase: QSU92_14065.
Guanine => GMP. GMP + Diphosphate <=> Guanine + 5-Phospho-alpha-D-ribose 1-diphosphate (R01229, EC 2.4.2.8). Catalysed by hypoxanthine phosphoribosyltransferase: hpt.
dGMP <=> dGDP. ATP + dGMP <=> ADP + dGDP (R02090, EC 2.7.4.8). Catalysed by guanylate kinase: gmk.
Uracil => UMP. UMP + Diphosphate <=> Uracil + 5-Phospho-alpha-D-ribose 1-diphosphate (R00966, EC 2.4.2.9). Catalysed by uracil phosphoribosyltransferase: upp (QSU92_04595); pyrimidine operon attenuation protein / uracil phosphoribosyltransferase: pyrR (QSU92_16955).
UMP => Uridine. UMP + H2O <=> Uridine + Orthophosphate (R00963, EC 3.1.3.5). Catalysed by 5'-nucleotidase: QSU92_10290.
Uridine => UMP. ATP + Uridine <=> ADP + UMP (R00964, EC 2.7.1.48). Catalysed by uridine kinase: QSU92_15040.
Uridine => UMP. GTP + Uridine <=> GDP + UMP (R00968, EC 2.7.1.48). Catalysed by uridine kinase: QSU92_15040.
CMP => Cytidine. CMP + H2O <=> Cytidine + Orthophosphate (R00511, EC 3.1.3.5). Catalysed by 5'-nucleotidase: QSU92_10290.
Cytidine => CMP. ATP + Cytidine <=> ADP + CMP (R00513, EC 2.7.1.48). Catalysed by uridine kinase: QSU92_15040.
CMP <=> CDP. ATP + CMP <=> ADP + CDP (R00512, EC 2.7.4.25). Catalysed by CMP/dCMP kinase: cmk (QSU92_15610).
Cytidine => CMP. GTP + Cytidine <=> GDP + CMP (R00517, EC 2.7.1.48). Catalysed by uridine kinase: QSU92_15040.
Cytidine => Uridine. Cytidine + H2O <=> Uridine + Ammonia (R01878, EC 3.5.4.5). Catalysed by cytidine deaminase: QSU92_13245, QSU92_13995.
dUMP => dUDP. ATP + dUMP <=> ADP + dUDP (R02098, EC 2.7.4.9). Catalysed by dTMP kinase: tmk.
dUMP => Deoxyuridine. dUMP + H2O <=> Deoxyuridine + Orthophosphate (R02102, EC 3.1.3.5). Catalysed by 5'-nucleotidase: QSU92_10290.
Deoxyuridine => dUMP. ATP + Deoxyuridine <=> ADP + dUMP (R02099, EC 2.7.1.21). Catalysed by thymidine kinase: QSU92_03260.
dCMP => Deoxycytidine. dCMP + H2O <=> Deoxycytidine + Orthophosphate (R01664, EC 3.1.3.5). Catalysed by 5'-nucleotidase: QSU92_10290.
dCMP <=> dCDP. ATP + dCMP <=> ADP + dCDP (R01665, EC 2.7.4.25). Catalysed by CMP/dCMP kinase: cmk.
Deoxycytidine => Deoxyuridine. Deoxycytidine + H2O <=> Deoxyuridine + Ammonia (R02485, EC 3.5.4.5). Catalysed by cytidine deaminase: QSU92_13245, QSU92_13995.
dCTP => dUTP. dCTP + H2O <=> dUTP + Ammonia (R02325, EC 3.5.4.13). Catalysed by dCTP deaminase: dcd (QSU92_09995).
dTMP => Thymidine. dTMP + H2O <=> Thymidine + Orthophosphate (R01569, EC 3.1.3.5). Catalysed by 5'-nucleotidase: QSU92_10290.
Thymidine => dTMP. ATP + Thymidine <=> ADP + dTMP (R01567, EC 2.7.1.21). Catalysed by thymidine kinase: QSU92_03260.
Thymidine <=> Thymine. Thymidine + Orthophosphate <=> Thymine + 2-Deoxy-D-ribose 1-phosphate (R01570, EC 2.4.2.4). Catalysed by thymidine phosphorylase: QSU92_14000.
dTTP => dTMP. dTTP + H2O <=> dTMP + Diphosphate (R11323, EC 3.6.1.-). Catalysed by nucleoside triphosphate pyrophosphatase: QSU92_14085.
Adenosine <=> Adenine. Adenosine + Orthophosphate <=> Adenine + alpha-D-Ribose 1-phosphate (R01561, EC 2.4.2.1). Catalysed by purine-nucleoside phosphorylase: QSU92_14065.
Xanthine => Xanthosine 5'-phosphate. Xanthosine 5'-phosphate + Diphosphate <=> Xanthine + 5-Phospho-alpha-D-ribose 1-diphosphate (R02142, EC 2.4.2.8). Catalysed by hypoxanthine phosphoribosyltransferase: hpt.
Xanthosine 5'-phosphate => Xanthosine. Xanthosine 5'-phosphate + H2O <=> Xanthosine + Orthophosphate (R02719, EC 3.1.3.5). Catalysed by 5'-nucleotidase: QSU92_10290.
Xanthosine <=> Xanthine. Xanthosine + Orthophosphate <=> Xanthine + alpha-D-Ribose 1-phosphate (R02297, EC 2.4.2.1). Catalysed by purine-nucleoside phosphorylase: QSU92_14065.
UTP => UMP. UTP + H2O <=> UMP + Diphosphate (R00662, EC 3.6.1.-). Catalysed by nucleoside triphosphate pyrophosphatase: QSU92_14085.
CTP => CMP. CTP + H2O <=> CMP + Diphosphate (R00515, EC 3.6.1.-). Catalysed by nucleoside triphosphate pyrophosphatase: QSU92_14085.
XTP => Xanthosine 5'-phosphate. XTP + H2O <=> Xanthosine 5'-phosphate + Diphosphate (R02720, EC 3.6.1.66). Catalysed by XTP/dITP diphosphohydrolase: rdgB (QSU92_01345).
dIDP <=> dITP. ATP + dIDP <=> ADP + dITP (R03530, EC 2.7.4.6). Catalysed by nucleoside-diphosphate kinase: ndk.
dITP => 2'-Deoxyinosine 5'-phosphate. dITP + H2O <=> 2'-Deoxyinosine 5'-phosphate + Diphosphate (R03531, EC 3.6.1.66). Catalysed by XTP/dITP diphosphohydrolase: rdgB.
2'-Deoxyinosine 5'-phosphate => Deoxyinosine. 2'-Deoxyinosine 5'-phosphate + H2O <=> Deoxyinosine + Orthophosphate (R12958, EC 3.1.3.5). Catalysed by 5'-nucleotidase: QSU92_10290.
Deoxyinosine <=> Hypoxanthine. Deoxyinosine + Orthophosphate <=> Hypoxanthine + 2-Deoxy-D-ribose 1-phosphate (R02748, EC 2.4.2.1). Catalysed by purine-nucleoside phosphorylase: QSU92_14065.
IDP <=> ITP. ATP + IDP <=> ADP + ITP (R00722, EC 2.7.4.6). Catalysed by nucleoside-diphosphate kinase: ndk.
dAMP <=> dADP. ATP + dAMP <=> ADP + dADP (R01547, EC 2.7.4.3). Catalysed by adenylate kinase: QSU92_11530.
dAMP => Deoxyadenosine. dAMP + H2O <=> Deoxyadenosine + Orthophosphate (R02088, EC 3.1.3.5). Catalysed by 5'-nucleotidase: QSU92_10290.
Deoxyadenosine => Deoxyinosine. Deoxyadenosine + H2O <=> Deoxyinosine + Ammonia (R02556, EC 3.5.4.4). Catalysed by adenosine deaminase: QSU92_14005.
Deoxyadenosine <=> Adenine. Deoxyadenosine + Orthophosphate <=> Adenine + 2-Deoxy-D-ribose 1-phosphate (R02557, EC 2.4.2.1). Catalysed by purine-nucleoside phosphorylase: QSU92_14065.

This pathway is Nucleotide metabolism - Microbacterium albipurpureum.
KEGG pathway malp01232
Class: Pathway map

Modules complete in this genome
Adenine ribonucleotide biosynthesis, IMP => ADP,ATP (M00049)
Guanine ribonucleotide biosynthesis, IMP => GDP,GTP (M00050)
Pyrimidine ribonucleotide biosynthesis, UMP => UDP/UTP,CDP/CTP (M00052)
Deoxyribonucleotide biosynthesis, ADP/GDP/CDP/UDP => dATP/dGTP/dCTP/dUTP (M00053)
Pyrimidine deoxyribonucleotide biosynthesis, UDP => dTTP (M00938)
Guanine ribonucleotide degradation, GMP => Urate (M00959)
Adenine ribonucleotide degradation, AMP => Urate (M00958)
